Terpenoid backbone biosynthesis in Methanothermococcus okinawensis (strain DSM 14208 / JCM 11175 / IH1)
Subsystem of Path2Models BMID000000141815, a genome-scale metabolic model of Methanothermococcus okinawensis (strain DSM 14208 / JCM 11175 / IH1). It holds 12 reactions and 15 genes.
The model assigns no subsystems; reactions are grouped by the KEGG pathway of their KEGG reaction, so a group may be only a fragment of its pathway. Arrows are two-way because the pipeline did not curate directions.

- H(+) + CoA + (3S)-3-hydroxy-3-methylglutaryl-CoA(5-) ⇌ acetoacetyl-CoA(4-) + H2O + acetyl-CoA(4-) in the intracellular. acetyl-CoA:acetoacetyl-CoA C-acetyltransferase (thioester-hydrolysing, carboxymethyl-forming) (EC 2.3.3.10, 4.1.3.5), encoded by METOK_RS07525 [Metok_1480]. KEGG R01978.
- CoA + acetoacetyl-CoA(4-) ⇌ 2 acetyl-CoA(4-) in the intracellular. Acetyl-CoA:acetyl-CoA C-acetyltransferase (EC 2.3.1.16, 2.3.1.9), encoded by METOK_RS07520 [Metok_1479]. KEGG R00238.
- H(+) + (R)-5-phosphonatomevalonate(3-) + ADP ⇌ ATP + (R)-mevalonate in the intracellular. ATP:(R)-mevalonate 5-phosphotransferase (EC 2.7.1.36), encoded by METOK_RS02220 [Metok_0447] or MetaCyc_GHB9_453_MONOMER. KEGG R02245.
- 2 H(+) + (3S)-3-hydroxy-3-methylglutaryl-CoA(5-) + 2 NADPH ⇌ CoA + (R)-mevalonate + 2 NADP(+) in the intracellular. (R)-Mevalonate:NADP+ oxidoreductase (CoA acylating) (EC 1.1.1.34), encoded by hmgA [Metok_1349] or MetaCyc_GHB9_1390_MONOMER. KEGG R02082.
- 2 H(+) + 2 NADH(2-) + (3S)-3-hydroxy-3-methylglutaryl-CoA(5-) ⇌ CoA + (R)-mevalonate + 2 NAD(+) in the intracellular. (R)-Mevalonate:NAD+ oxidoreductase (CoA-acetylating) (EC 1.1.1.88), encoded by hmgA [Metok_1349]. KEGG R02081.
- H(+) + Geranylgeranyl diphosphate + 3 NADPH ⇌ 3 NADP(+) + Phytyl diphosphate in the intracellular. geranylgeranyl reductase (EC 1.3.1.83), encoded by MetaCyc_GHB9_111_MONOMER. KEGG R02063.
- Dimethylallyl diphosphate ⇌ Isopentenyl diphosphate in the intracellular. Isopentenyl-diphosphate delta3-delta2-isomerase (EC 5.3.3.2), encoded by fni [Metok_0757] or MetaCyc_GHB9_785_MONOMER. KEGG R01123.
- Dimethylallyl diphosphate + Isopentenyl diphosphate ⇌ Geranyl diphosphate + diphosphate(3-) in the intracellular. GPPSYN-RXN (EC 2.5.1.1, 2.5.1.10, 2.5.1.29), encoded by METOK_RS03870 [Metok_0759] or MetaCyc_GHB9_787_MONOMER. KEGG R01658.
- Geranyl diphosphate + Isopentenyl diphosphate ⇌ diphosphate(3-) + Farnesyl diphosphate in the intracellular. Geranyl-diphosphate:isopentenyl-diphosphate geranyltrans-transferase (EC 2.5.1.1, 2.5.1.10, 2.5.1.29), encoded by METOK_RS03870 [Metok_0759]. KEGG R02003.
- Farnesyl diphosphate + Isopentenyl diphosphate ⇌ diphosphate(3-) + Geranylgeranyl diphosphate in the intracellular. trans,trans-Farnesyl-diphosphate:isopentenyl-diphosphate farnesyltranstransferase (EC 2.5.1.29), encoded by METOK_RS03870 [Metok_0759]. KEGG R02061.
- H(+) + Geranylgeranyl diphosphate + 7 Isopentenyl diphosphate ⇌ 7 diphosphate(3-) + tritrans,heptacis-undecaprenyl diphosphate in the intracellular. geranylgeranyl-diphosphate:isopentenyl-diphosphate cistransferase (adding 7 isopentenyl units) (EC 2.5.1.89), encoded by uppS [Metok_0698]. KEGG R09730.
- Farnesyl diphosphate + 8 Isopentenyl diphosphate ⇌ 8 diphosphate(3-) + Undecaprenyl diphosphate in the intracellular. (2E,6E)-farnesyl-diphosphate:isopentenyl-diphosphate cistransferase (adding 8 isopentenyl units) (EC 2.5.1.31), encoded by MetaCyc_GHB9_141_MONOMER or MetaCyc_GHB9_772_MONOMER or MetaCyc_GHB9_719_MONOMER. KEGG R06447.

Genes: METOK_RS07520, METOK_RS07525, METOK_RS02220, MetaCyc_GHB9_453_MONOMER, hmgA, MetaCyc_GHB9_1390_MONOMER, fni, MetaCyc_GHB9_785_MONOMER, METOK_RS03870, MetaCyc_GHB9_787_MONOMER, uppS, MetaCyc_GHB9_111_MONOMER, MetaCyc_GHB9_141_MONOMER, MetaCyc_GHB9_772_MONOMER, MetaCyc_GHB9_719_MONOMER